Nucleotide interconversion in Bacillus cereus BAG2X1 3
Subsystem of AGORA2 Bacillus cereus BAG2X1 3, a genome-scale metabolic model of Bacillus cereus BAG2X1 3, version 2.01. It holds 78 reactions and 78 genes.

- 2,3-cyclic UMP(1-) + Water => 3-UMP(2-) + proton in the cytosol. 2,3-Cyclic UMP 3-nucleotidohydrolase (EC 3.1.4.16), encoded by ICY_RS05775 or WP_000748635.1 or ICY_RS14680 or ICY_RS05780 or ICY_RS07880 or WP_033657073.1. MetaNetX MNXR34.
- 2,3-Cyclic CMP + Water => 3-cmp + proton in the cytosol. 2,3-Cyclic CMP 3-nucleotidohydrolase (EC 3.1.4.16), encoded by ICY_RS07880 or ICY_RS05780 or WP_033657073.1 or ICY_RS14680 or WP_000748635.1 or ICY_RS05775. MetaNetX MNXR35.
- 2,3-Cyclic AMP + Water => 3-AMP(2-) + proton in the cytosol. 2,3-Cyclic AMP 3-nucleotidohydrolase (EC 3.1.4.16), encoded by ICY_RS14680 or WP_033657073.1 or ICY_RS05780 or ICY_RS07880 or ICY_RS05775 or WP_000748635.1. MetaNetX MNXR36.
- 2,3-Cyclic GMP + Water => 3-GMP + proton in the cytosol. 2,3-Cyclic GMP 3-nucleotidohydrolase (EC 3.1.4.16), encoded by ICY_RS05775 or WP_000748635.1 or ICY_RS14680 or WP_033657073.1 or ICY_RS05780 or ICY_RS07880. MetaNetX MNXR37.
- AMP + ATP <=> 2 ADP in the cytosol. Adenylate Kinase (EC 2.7.4.3), encoded by 1053181.3.4554_17.peg. Rhea 12976; KEGG R00127; MetaNetX MNXR95450.
- AMP + GTP <=> ADP + GDP in the cytosol. Adentylate Kinase (GTP) (EC 2.7.4.10, 2.7.4.4), encoded by 1053181.3.4554_17.peg. MetaNetX MNXR95452.
- ATP => 3,5-cyclic AMP(1-) + Diphosphate in the cytosol. Adenylate Cyclase (EC 4.6.1.1), encoded by ICY_RS17585 or ICY_RS17585. Rhea 15392; KEGG R00089; MetaNetX MNXR95444.
- ADPribose + Water => AMP + 2 proton + alpha-D-Ribose 5-phosphate in the cytosol. ADPribose Diphosphatase (EC 3.6.1.13), encoded by WP_000153587.1 or WP_000067045.1 or ICY_RS05920. MetaNetX MNXR95480.
- Water + adenosine 3,5-bismonophosphate(4-) => AMP + hydrogenphosphate in the cytosol. 3, 5-Bisphosphate Nucleotidase (EC 3.1.3.7, 3.1.3.97), no gene assigned. Rhea 10043; KEGG R00188; MetaNetX MNXR96321.
- ATP + Cytidine => ADP + CMP + proton in the cytosol. ATPcytidine 5-Phosphotransferase (EC 2.7.1.213, 2.7.1.48), encoded by ICY_RS04520 or (ICY_RS10305 or WP_001097691.1 or WP_000537084.1 or WP_001080328.1 or ICY_RS10080). Rhea 24677; KEGG R00513; MetaNetX MNXR97041.
- Cytidine + GTP => CMP + GDP + proton in the cytosol. cytidine kinase (GTP) (EC 2.7.1.213, 2.7.1.48), encoded by ICY_RS04520 or (WP_000537084.1 or WP_001080328.1 or WP_001097691.1 or ICY_RS10080 or ICY_RS10305). Rhea 28165; KEGG R00517; MetaNetX MNXR97042.
- ATP + CMP <=> ADP + CDP in the cytosol. Cytidylate Kinase (CMP) (EC 2.7.4.14, 2.7.4.25), encoded by WP_000361249.1 or ICY_RS16075. Rhea 11603; KEGG R00512; MetaNetX MNXR97047.
- AMP + CTP <=> ADP + CDP in the cytosol. adenylate kinase (CTP), encoded by 1053181.3.4554_17.peg.
- ATP + CDP <=> ADP + CTP in the cytosol. Nucleoside-Diphosphate Kinase (ATP:CDP) (EC 2.7.4.6), encoded by ICY_RS15980 or WP_000415882.1. Rhea 25240; KEGG R00570; MetaNetX MNXR101936.
- CTP + Reduced thioredoxin => dCTP + Water + Oxidized thioredoxin in the cytosol. ribonucleoside-triphosphate reductase (CTP) (EC 1.17.4.2), encoded by ICY_RS08280 or WP_000944855.1. KEGG R02022; MetaNetX MNXR104076.
- AMP + dCTP <=> ADP + dCDP in the cytosol. adenylate kinase (dCTP), encoded by 1053181.3.4554_17.peg.
- ATP + dCMP <=> ADP + dCDP in the cytosol. Cytidylate Kinase (dCMP) (EC 2.7.4.13, 2.7.4.14, 2.7.4.25), encoded by WP_000361249.1 or ICY_RS16075. Rhea 25097; KEGG R01665; MetaNetX MNXR97053.
- ATP + dCDP <=> ADP + dCTP in the cytosol. Nucleoside-Diphosphate Kinase (ATP:dCDP) (EC 2.7.4.6), encoded by ICY_RS15980 or WP_000415882.1. Rhea 27681; KEGG R02326; MetaNetX MNXR101939.
- CDP + Reduced thioredoxin => dCDP + Water + Oxidized thioredoxin in the cytosol. Ribonucleoside-Diphosphate Reductase (CDP) (EC 1.17.4.1), encoded by (ICY_RS16825 or ICY_RS16815) and (ICY_RS24470 or ICY_RS16830) and ICY_RS16810. KEGG R02024; MetaNetX MNXR104064.
- ATP + Deoxyuridine => ADP + dUMP + proton in the cytosol. Deoxyuridine Kinase (ATP:Deoxyuridine) (EC 2.7.1.145, 2.7.1.21), encoded by (ICY_RS00150 or WP_000281089.1) or WP_001095371.1. Rhea 28209; KEGG R02099; MetaNetX MNXR97817.
- dUMP + 5,10-Methylenetetrahydrofolate => 7,8-Dihydrofolate + dTMP in the cytosol. Thymidylate Synthase (EC 2.1.1.45), encoded by 1053181.3.2669_20.peg. KEGG R02101; MetaNetX MNXR104889.
- ATP + dTMP => ADP + dTDP in the cytosol. DTMP Kinase (EC 2.7.4.12, 2.7.4.13, 2.7.4.9), encoded by ICY_RS24790 or WP_000677210.1. Rhea 13520; KEGG R02094; MetaNetX MNXR97804.
- AMP + dTTP <=> ADP + dTDP in the cytosol. adenylate kinase (dTTP), encoded by 1053181.3.4554_17.peg.
- ATP + dTDP <=> ADP + dTTP in the cytosol. Nucleoside-Diphosphate Kinase (ATP:dTDP) (EC 2.7.4.6), encoded by ICY_RS15980 or WP_000415882.1. Rhea 27685; KEGG R02093; MetaNetX MNXR101937.
- ATP + dUMP <=> ADP + dUDP in the cytosol. ATP:dUMP Phosphotransferase (EC 3.2.1.18), encoded by (WP_001257739.1 or ICY_RS07040) or WP_000677210.1. MetaNetX MNXR70065.
- AMP + dUTP <=> ADP + dUDP in the cytosol. adenylate kinase (dUTP), encoded by 1053181.3.4554_17.peg.
- ATP + dUDP <=> ADP + dUTP in the cytosol. Nucleoside-Diphosphate Kinase (ATP:dUDP) (EC 2.7.4.6), encoded by ICY_RS15980 or WP_000415882.1. Rhea 28585; KEGG R02331; MetaNetX MNXR101938.
- Deoxyuridine + hydrogenphosphate <=> 2-Deoxy-D-ribose 1-phosphate + uracil in the cytosol. Deoxyuridine Phosphorylase (EC 2.4.2.1, 2.4.2.2, 2.4.2.3, 2.4.2.4), encoded by (ICY_RS16240 or ICY_RS05960 or ICY_RS01845) or (ICY_RS05965 or ICY_RS14605 or WP_002095753.1 or WP_001243076.1) or (WP_000110708.1 or WP_001078444.1). Rhea 22827; KEGG R02484; MetaNetX MNXR97818.
- Water + Inosine => Hypoxanthine + D-ribose in the cytosol. Inosine hydrolase (EC 3.2.2.8), encoded by (ICY_RS10845 or ICY_RS12495 or WP_000757535.1 or ICY_RS08570) or WP_001114497.1. MetaNetX MNXR69281.
- Water + Hypoxanthine + O2 => Hydrogen peroxide + Xanthine in the cytosol. Hypoxanthine:Oxygen Oxidoreductase (EC 1.17.3.2), encoded by WP_000944855.1.
- hydrogenphosphate + xanthosine <=> alpha-D-Ribose 1-phosphate + Xanthine in the cytosol. Purine-Nucleoside Phosphorylase (Xanthosine) (EC 2.4.2.-, 2.4.2.1), encoded by (ICY_RS16240 or ICY_RS05960 or ICY_RS01845) or (WP_001078444.1 or WP_000110708.1). Rhea 27641; KEGG R02297; MetaNetX MNXR103349.
- Adenosine + hydrogenphosphate <=> Adenine + alpha-D-Ribose 1-phosphate in the cytosol. Purine-Nucleoside Phosphorylase (Adenosine) (EC 2.4.2.1), encoded by (ICY_RS05960 or ICY_RS01845 or ICY_RS16240) or (WP_000110708.1 or WP_001078444.1). Rhea 27645; KEGG R01561; MetaNetX MNXR103343.
- Adenine + Water + proton => Hypoxanthine + Ammonium in the cytosol. adenine deaminase (EC 3.5.4.2), encoded by WP_001249608.1 or ICY_RS10235. Rhea 23691; KEGG R01244; MetaNetX MNXR95443.
- ATP + GDP <=> ADP + GTP in the cytosol. Nucleoside-Diphosphate Kinase (ATP:GDP) (EC 2.7.4.6), encoded by ICY_RS15980 or WP_000415882.1. Rhea 27689; KEGG R00330; MetaNetX MNXR96119.
- ATP + dIDP <=> ADP + dITP(4-) in the cytosol. Nucleoside-Diphosphate Kinase (ATP:DIDP) (EC 2.7.4.6), encoded by WP_000415882.1. Rhea 30942; KEGG R03530; MetaNetX MNXR101934.
- ATP + UDP <=> ADP + UTP in the cytosol. Nucleoside-Diphosphate Kinase (ATP:UDP) (EC 2.7.4.6), encoded by 1053181.3.3256_16.peg. Rhea 25101; KEGG R00156; MetaNetX MNXR101935.
- ATP + Ammonium + UTP => ADP + CTP + 2 proton + hydrogenphosphate in the cytosol. CTP Synthase (NH3) (EC 6.3.4.2), encoded by (ICY_RS00110 or WP_000853591.1) or (ICY_RS03265 or WP_000412321.1). Rhea 16600; KEGG R00571; MetaNetX MNXR96944.
- Cytidine + UTP => CMP + proton + UDP in the cytosol. UTPcytidine 5-phosphotransferase (EC 2.7.1.48), encoded by ICY_RS04520 or (ICY_RS10305 or WP_001097691.1 or WP_000537084.1 or WP_001080328.1 or ICY_RS10080). MetaNetX MNXR73672.
- Reduced thioredoxin + UTP => dUTP + Water + Oxidized thioredoxin in the cytosol. ribonucleoside-triphosphate reductase (UTP) (EC 1.17.4.2), encoded by ICY_RS08280 or WP_000944855.1. KEGG R02023; MetaNetX MNXR104079.
- AMP + UTP <=> ADP + UDP in the cytosol. Uridine triphosphate:AMP phosphotransferase (EC 2.7.4.10), encoded by 1053181.3.4554_17.peg. MetaNetX MNXR73615.
- ATP + Nucleoside phosphate <=> ADP + Nucleoside diphosphate in the cytosol. ATP:nucleoside-phosphate phosphotransferase, encoded by WP_001257739.1 or ICY_RS07040.
- Water + Nucleoside triphosphate <=> proton + Nucleoside diphosphate + hydrogenphosphate in the cytosol. NTP phosphohydrolase, encoded by WP_000815928.1.
- AMP + Water => Adenosine + hydrogenphosphate in the cytosol. 5-Nucleotidase (AMP) (EC 3.1.3.5), encoded by ICY_RS05890. Rhea 29378; KEGG R00183; MetaNetX MNXR102037.
- Adenosine + ATP => ADP + AMP + proton in the cytosol. Adenosine Kinase (EC 2.7.1.20, 2.7.1.74), encoded by WP_000219310.1 or ICY_RS03495. Rhea 20827; KEGG R00185; MetaNetX MNXR95456.
- ADP + Reduced thioredoxin => dADP + Water + Oxidized thioredoxin in the cytosol. Ribonucleoside-Diphosphate Reductase (ADP) (EC 1.17.4.1), encoded by (ICY_RS24470 or ICY_RS16830) and (ICY_RS16815 or ICY_RS16825) and ICY_RS16810. KEGG R02017; MetaNetX MNXR104060.
- AMP + dATP <=> ADP + dADP in the cytosol. adenylate kinase (dATP), encoded by 1053181.3.4554_17.peg.
- dATP + GMP <=> dADP + GDP in the cytosol. guanylate kinase (GMPdATP) (EC 2.7.4.8), encoded by ICY_RS07040 or WP_001257739.1. MetaNetX MNXR69139.
- ATP + dADP <=> ADP + dATP in the cytosol. Nucleoside-Diphosphate Kinase (ATP:dADP) (EC 2.7.4.6), encoded by ICY_RS15980 or WP_000415882.1. Rhea 27677; KEGG R01137; MetaNetX MNXR101940.
- ATP + dAMP(2-) <=> ADP + dADP in the cytosol. ATP:AMP Phosphotransferase Ec:2.7.4.11, encoded by WP_001048996.1 or ICY_RS22615. MetaNetX MNXR68634.
- GDP + Reduced thioredoxin => dGDP + Water + Oxidized thioredoxin in the cytosol. Ribonucleoside-Diphosphate Reductase (GDP) (EC 1.17.4.1), encoded by (ICY_RS16825 or ICY_RS16815) and (ICY_RS24470 or ICY_RS16830) and ICY_RS16810. KEGG R02019; MetaNetX MNXR104062.
- AMP + dGTP <=> ADP + dGDP in the cytosol. adenylate kinase (dGTP), encoded by 1053181.3.4554_17.peg.
- ATP + dGMP <=> ADP + dGDP in the cytosol. Deoxyguanylate Kinase (dGMP:ATP) (EC 2.7.4.12, 2.7.4.13, 2.7.4.8), encoded by (WP_001257739.1 or ICY_RS07040) or (WP_001257739.1 or ICY_RS07040). Rhea 12700; KEGG R02090; MetaNetX MNXR97320.
- ATP + dGDP <=> ADP + dGTP in the cytosol. Nucleoside-Diphosphate Kinase (ATP:dGDP) (EC 2.7.4.6), encoded by ICY_RS15980 or WP_000415882.1. Rhea 27693; KEGG R01857; MetaNetX MNXR96118.
- dGTP + Water => Deoxyguanosine + triphosphate(5-) in the cytosol. Nucleoside triphosphate tripolyhydrolase (EC 3.1.5.1), encoded by ICY_RS11055. MetaNetX MNXR69563.
- ATP + Deoxyguanosine => ADP + dGMP + proton in the cytosol. ATP:Deoxyguanosine 5-Phosphotransferase (EC 2.7.1.113), encoded by ((ICY_RS24840 or WP_000148214.1 or ICY_RS24845) and (ICY_RS24845 or ICY_RS24840)) or (WP_000148214.1 or ICY_RS24845 or ICY_RS24840). MetaNetX MNXR1527.
- dGMP + Water => Deoxyguanosine + hydrogenphosphate in the cytosol. 5-Nucleotidase (dGMP) (EC 3.1.3.5, 3.1.3.89), encoded by ICY_RS05890. Rhea 29382; KEGG R01968; MetaNetX MNXR102038.
- AMP + triphosphate(5-) <=> ADP + Diphosphate in the cytosol. adenylate kinase (Inorganic triphosphate) (EC 2.7.4.3), encoded by WP_001048996.1 or ICY_RS22615. MetaNetX MNXR480.
- Reduced thioredoxin + UDP => dUDP + Water + Oxidized thioredoxin in the cytosol. Ribonucleoside-Diphosphate Reductase (UDP) (EC 1.17.4.1), encoded by (ICY_RS24470 or ICY_RS16830) and (ICY_RS16825 or ICY_RS16815) and ICY_RS16810. KEGG R02018; MetaNetX MNXR104066.
- ATP + Reduced thioredoxin => dATP + Water + Oxidized thioredoxin in the cytosol. ribonucleoside-triphosphate reductase (ATP) (EC 1.17.4.2), encoded by ICY_RS08280 or WP_000944855.1. KEGG R02014; MetaNetX MNXR104070.
- GTP + Reduced thioredoxin => dGTP + Water + Oxidized thioredoxin in the cytosol. ribonucleoside-triphosphate reductase (GTP) (EC 1.17.4.2), encoded by ICY_RS08280 or WP_000944855.1. KEGG R02020; MetaNetX MNXR104073.
- ATP + proton + sulfate => 5-adenylyl sulfate(2-) + Diphosphate in the cytosol. Sulfate Adenylyltransferase (EC 2.7.7.4), encoded by 1053181.3.3988_11.peg or 1053181.3.3990_4.peg. KEGG R00529; MetaNetX MNXR104240.
- 5-adenylyl sulfate(2-) + ATP => ADP + proton + Phosphoadenosine phosphosulfate in the cytosol. Adenylyl-Sulfate Kinase (EC 2.7.1.25), encoded by 1053181.3.3349.peg. Rhea 24155; KEGG R00509; MetaNetX MNXR95159.
- ATP + Thymidine => ADP + dTMP + proton in the cytosol. Thymidine Kinase (ATP:Thymidine) (EC 2.7.1.145, 2.7.1.21), encoded by (ICY_RS00150 or WP_000281089.1) or WP_001095371.1. KEGG R01567; MetaNetX MNXR104885.
- ATP + UMP => ADP + UDP in the cytosol. uridylate kinase (UMP) (EC 2.7.4.22), encoded by 1053181.3.1445_15.peg or 1053181.3.3036_15.peg.
- L-aspartate + GTP + IMP => N6-(1,2-Dicarboxyethyl)-AMP + GDP + 2 proton + hydrogenphosphate in the cytosol. Adenylosuccinate Synthase (EC 6.3.4.4), encoded by 1053181.3.5043.peg. Rhea 15756; KEGG R01135; MetaNetX MNXR95495.
- Cytidine + ITP(3-) => CMP + proton + IDP(3-) in the cytosol. ITPcytidine 5-phosphotransferase (EC 2.7.4.14), encoded by WP_000361249.1 or ICY_RS16075. MetaNetX MNXR73711.
- ATP + IDP(3-) <=> ADP + ITP(3-) in the cytosol. Nucleoside-Diphosphate Kinase (ATP:IDP) (EC 2.7.4.6), encoded by ICY_RS15980 or WP_000415882.1. Rhea 30350; KEGG R00722; MetaNetX MNXR101941.
- ATP + 2-deoxyadenosine => ADP + dAMP(2-) + proton in the cytosol. Deoxyadenosine Kinase (EC 2.7.1.145, 2.7.1.74, 2.7.1.76), encoded by (ICY_RS24845 or WP_000148214.1 or ICY_RS24840) and (ICY_RS24845 or ICY_RS24840). Rhea 23455; KEGG R02089; MetaNetX MNXR97079.
- dAMP(2-) + Water => 2-deoxyadenosine + hydrogenphosphate in the cytosol. 5-Nucleotidase (dAMP) (EC 3.1.3.5, 3.1.3.89), encoded by ICY_RS05890. Rhea 29374; KEGG R02088; MetaNetX MNXR102036.
- ATP + GMP <=> ADP + GDP in the cytosol. Guanylate Kinase (GMP:ATP) (EC 2.7.4.8), encoded by (WP_001257739.1 or ICY_RS07040) or (ICY_RS07040 or WP_001257739.1). Rhea 20783; KEGG R00332; MetaNetX MNXR100144.
- GMP + 2 proton + Nicotinamide adenine dinucleotide phosphate - reduced => IMP + Nicotinamide adenine dinucleotide phosphate + Ammonium in the cytosol. GMP Reductase (EC 1.7.1.7), encoded by 1053181.3.5054.peg. Rhea 17188; KEGG R01134; MetaNetX MNXR100382.
- Water + IMP + Nicotinamide adenine dinucleotide => proton + Nicotinamide adenine dinucleotide - reduced + Xanthosine 5-phosphate in the cytosol. IMP Dehydrogenase (EC 1.1.1.205), encoded by 1053181.3.4429_19.peg. Rhea 11711; KEGG R01130; MetaNetX MNXR100830.
- ATP + L-glutamine + Water + Xanthosine 5-phosphate => AMP + L-glutamate + GMP + 2 proton + Diphosphate in the cytosol. GMP Synthase (EC 6.3.5.2), encoded by 1053181.3.5014_17.peg. Rhea 11683; KEGG R01231; MetaNetX MNXR100384.
- GMP + Water => Guanosine + hydrogenphosphate in the cytosol. 5-Nucleotidase (GMP) (EC 3.1.3.5), encoded by ICY_RS05890. Rhea 27717; KEGG R01227; MetaNetX MNXR100381.
- Guanosine + Water => Guanine + D-ribose in the cytosol. Guanosine ribohydrolase (EC 3.2.2.1), encoded by ICY_RS08570 or ICY_RS12495 or WP_000757535.1 or ICY_RS10845. MetaNetX MNXR69180.
- Guanosine + Water + proton <=> Ammonium + xanthosine in the cytosol. Guanosine Aminohydrolase (EC 3.5.4.15), encoded by ICY_RS16495 or WP_000803972.1. KEGG R02145; MetaNetX MNXR105466.
- Water + xanthosine => D-ribose + Xanthine in the cytosol. Xanthosine hydrolase (EC 3.2.2.8), encoded by ICY_RS08570 or ICY_RS12495 or WP_000757535.1 or ICY_RS10845. MetaNetX MNXR70077.
- Water + Xanthosine 5-phosphate => hydrogenphosphate + xanthosine in the cytosol. 5-Nucleotidase (XMP) (EC 3.1.3.5), encoded by ICY_RS05890. Rhea 28533; KEGG R02719; MetaNetX MNXR102029.

Genes: ICY_RS05775, WP_000748635.1, ICY_RS14680, ICY_RS05780, ICY_RS07880, WP_033657073.1, WP_001249608.1, ICY_RS10235, 1053181.3.4554_17.peg, WP_001048996.1, ICY_RS22615, ICY_RS17585, WP_000219310.1, ICY_RS03495, WP_000153587.1, WP_000067045.1, ICY_RS05920, 1053181.3.3349.peg, 1053181.3.5043.peg, ICY_RS00110, WP_000853591.1, ICY_RS03265, WP_000412321.1, ICY_RS04520, ICY_RS10305, WP_001097691.1, WP_000537084.1, WP_001080328.1, ICY_RS10080, WP_000361249.1, ICY_RS16075, ICY_RS24845, WP_000148214.1, ICY_RS24840, WP_001257739.1, ICY_RS07040, ICY_RS24790, WP_000677210.1, ICY_RS00150, WP_000281089.1, WP_001095371.1, ICY_RS16240, ICY_RS05960, ICY_RS01845, ICY_RS05965, ICY_RS14605, WP_002095753.1, WP_001243076.1, WP_000110708.1, WP_001078444.1, 1053181.3.5054.peg, 1053181.3.5014_17.peg, ICY_RS08570, ICY_RS12495, WP_000757535.1, ICY_RS10845, 1053181.3.4429_19.peg, WP_001114497.1, ICY_RS15980, WP_000415882.1, 1053181.3.3256_16.peg, ICY_RS05890, WP_000815928.1, ICY_RS11055, ICY_RS24470, ICY_RS16830, ICY_RS16815, ICY_RS16825, ICY_RS16810, ICY_RS08280, WP_000944855.1, 1053181.3.3988_11.peg, 1053181.3.3990_4.peg, 1053181.3.2669_20.peg, 1053181.3.1445_15.peg, 1053181.3.3036_15.peg, ICY_RS16495, WP_000803972.1